One subsystem of SRR9275262.asm1 (Gibbons-Lab/2021_microbiome_course_data), a genome-scale metabolic model of an organism or community that the file does not name: 191 reactions and 72 genes (part 1 of 2).
The model file names no subsystems; reactions are grouped by the subsystem or pathway that their identifiers have in BiGG, VMH, KEGG or MetaCyc, so a group may be only a fragment of its pathway.

1. 1,2 diacylglycerol transport via flipping (periplasm to cytoplasm, n-C12:0)
   1,2-Diacyl-sn-glycerol (didodecanoyl, n-C12:0) [periplasm] -> 1,2-Diacyl-sn-glycerol (didodecanoyl, n-C12:0) [cytosol]

2. 1,2 diacylglycerol transport via flipping (periplasm to cytoplasm, n-C14:0)
   1,2-Diacyl-sn-glycerol (ditetradecanoyl, n-C14:0) [periplasm] -> 1,2-Diacyl-sn-glycerol (ditetradecanoyl, n-C14:0) [cytosol]

3. 1,2 diacylglycerol transport via flipping (periplasm to cytoplasm, n-C14:1)
   1,2-Diacyl-sn-glycerol (ditetradec-7-enoyl, n-C14:1) [periplasm] -> 1,2-Diacyl-sn-glycerol (ditetradec-7-enoyl, n-C14:1) [cytosol]

4. 1,2 diacylglycerol transport via flipping (periplasm to cytoplasm, n-C16:0)
   1,2-Diacyl-sn-glycerol (dihexadecanoyl, n-C16:0) [periplasm] -> 1,2-Diacyl-sn-glycerol (dihexadecanoyl, n-C16:0) [cytosol]

5. 1,2 diacylglycerol transport via flipping (periplasm to cytoplasm, n-C16:1)
   1,2-Diacyl-sn-glycerol (dihexadec-9-enoyl, n-C16:1) [periplasm] -> 1,2-Diacyl-sn-glycerol (dihexadec-9-enoyl, n-C16:1) [cytosol]

6. 1,2 diacylglycerol transport via flipping (periplasm to cytoplasm, n-C18:0)
   1,2-Diacyl-sn-glycerol (dioctadecanoyl, n-C18:0) [periplasm] -> 1,2-Diacyl-sn-glycerol (dioctadecanoyl, n-C18:0) [cytosol]

7. 1,2 diacylglycerol transport via flipping (periplasm to cytoplasm, n-C18:1)
   1,2-Diacyl-sn-glycerol (dioctadec-11-enoyl, n-C18:1) [periplasm] -> 1,2-Diacyl-sn-glycerol (dioctadec-11-enoyl, n-C18:1) [cytosol]

8. 2 5 diketo D gluconate transport via proton symport  reversible  periplasm
   2,5-diketo-D-gluconate [periplasm] + H+ [periplasm] -> 2,5-diketo-D-gluconate [cytosol] + H+ [cytosol]

9. 2-Acyl-sn-glycero-3-phosphatidate (n-C14:1) transporter via facilitated diffusion (periplasm)
   2-tetradec-7-enoyl-sn-glycerol 3-phosphate [periplasm] -> 2-tetradec-7-enoyl-sn-glycerol 3-phosphate [cytosol]

10. 2-Acyl-sn-glycero-3-phosphoethanolamine (n-C12:0) transporter via facilitated diffusion (periplasm)
   2-Acyl-sn-glycero-3-phosphoethanolamine (n-C12:0) [periplasm] -> 2-Acyl-sn-glycero-3-phosphoethanolamine (n-C12:0) [cytosol]

11. 2-Acyl-sn-glycero-3-phosphoethanolamine (n-C14:0) transporter via facilitated diffusion (periplasm)
   2-Acyl-sn-glycero-3-phosphoethanolamine (n-C14:0) [periplasm] -> 2-Acyl-sn-glycero-3-phosphoethanolamine (n-C14:0) [cytosol]

12. 2-Acyl-sn-glycero-3-phosphoethanolamine (n-C14:1) transporter via facilitated diffusion (periplasm)
   2-Acyl-sn-glycero-3-phosphoethanolamine (n-C14:1) [periplasm] -> 2-Acyl-sn-glycero-3-phosphoethanolamine (n-C14:1) [cytosol]

13. 2-Acyl-sn-glycero-3-phosphoethanolamine (n-C16:0) transporter via facilitated diffusion (periplasm)
   2-Acyl-sn-glycero-3-phosphoethanolamine (n-C16:0) [periplasm] -> 2-Acyl-sn-glycero-3-phosphoethanolamine (n-C16:0) [cytosol]

14. 2-Acyl-sn-glycero-3-phosphoethanolamine (n-C16:1) transporter via facilitated diffusion (periplasm)
   2-Acyl-sn-glycero-3-phosphoethanolamine (n-C16:1) [periplasm] -> 2-Acyl-sn-glycero-3-phosphoethanolamine (n-C16:1) [cytosol]

15. 2-Acyl-sn-glycero-3-phosphoethanolamine (n-C18:0) transporter via facilitated diffusion (periplasm)
   2-Acyl-sn-glycero-3-phosphoethanolamine (n-C18:0) [periplasm] -> 2-Acyl-sn-glycero-3-phosphoethanolamine (n-C18:0) [cytosol]

16. 2-Acyl-sn-glycero-3-phosphoethanolamine (n-C18:1) transporter via facilitated diffusion (periplasm)
   2-Acyl-sn-glycero-3-phosphoethanolamine (n-C18:1) [periplasm] -> 2-Acyl-sn-glycero-3-phosphoethanolamine (n-C18:1) [cytosol]

17. Na+/Isovalerate symport (periplasm)
   3-Methylbutanoic acid [periplasm] + Sodium [periplasm] -> 3-Methylbutanoic acid [cytosol] + Sodium [cytosol]

18. 4-hydroxybenzoate transport out via antiporter
   4-Hydroxybenzoate [cytosol] + H+ [periplasm] -> 4-Hydroxybenzoate [periplasm] + H+ [cytosol]
   Genes: k141_44_57

19. Acetaldehyde reversible transport (periplasm)
   Acetaldehyde [periplasm] <-> Acetaldehyde [cytosol]
   Genes: none (spontaneous)

20. N-Acetyl-D-glucosamine transport via PEP:Pyr PTS  (periplasm)
   N-Acetyl-D-glucosamine [periplasm] + Phosphoenolpyruvate [cytosol] -> N-Acetyl-D-glucosamine 6-phosphate [cytosol] + Pyruvate [cytosol]
   Genes: k141_156_54

21. Na+/Acetate symport (periplasm)
   Acetate [periplasm] + Sodium [periplasm] -> Acetate [cytosol] + Sodium [cytosol]

22. Adenine transport via proton symport (reversible) (periplasm)
   Adenine [periplasm] + H+ [periplasm] -> Adenine [cytosol] + H+ [cytosol]
   Genes: k141_169_69

23. Adenosine transport in via proton symport (periplasm)
   Adenosine [periplasm] + H+ [periplasm] -> Adenosine [cytosol] + H+ [cytosol]
   Genes: k141_147_22

24. AEP transport via ABC system periplasm
   2-Aminoethylphosphonate [periplasm] + ATP [cytosol] + H2O [cytosol] -> 2-Aminoethylphosphonate [cytosol] + ADP [cytosol] + H+ [cytosol] + Phosphate [cytosol]
   Genes: k141_154_81

25. Ampicilin transport  periplasm
   Ampicillin [periplasm] -> Ampicillin [cytosol]

26. L-arabinose transport via ABC system (periplasm), EC 3.6.3.17
   L-Arabinose [periplasm] + ATP [cytosol] + H2O [cytosol] -> ADP [cytosol] + L-Arabinose [cytosol] + H+ [cytosol] + Phosphate [cytosol]
   Genes: k141_72_44

27. L-arabinose transport via proton symport (periplasm)
   L-Arabinose [periplasm] + H+ [periplasm] -> L-Arabinose [cytosol] + H+ [cytosol]
   Genes: k141_25_47

28. Arginine/agmatine antiport (periplasm)
   Agmatine [cytosol] + L-Arginine [periplasm] <-> Agmatine [periplasm] + L-Arginine [cytosol]

29. L-arginine transport via ABC system (periplasm), EC 3.6.3.21
   L-Arginine [periplasm] + ATP [cytosol] + H2O [cytosol] -> ADP [cytosol] + L-Arginine [cytosol] + H+ [cytosol] + Phosphate [cytosol]
   Genes: k141_147_26 or k141_154_81 or k141_72_166

30. Arsenate reversible transport via symport (periplasm)
   Arsenate [periplasm] + H+ [periplasm] -> Arsenate [cytosol] + H+ [cytosol]
   Genes: k141_170_23

31. L-aspartate transport via ABC system (periplasm), EC 3.6.3.21
   L-Aspartate [periplasm] + ATP [cytosol] + H2O [cytosol] -> ADP [cytosol] + L-Aspartate [cytosol] + H+ [cytosol] + Phosphate [cytosol]
   Genes: k141_154_81 or k141_30_102 or k141_72_166

32. L-aspartate uptake via facillitated diffusion
   L-Aspartate [periplasm] <-> L-Aspartate [cytosol]
   Genes: k141_12_256

33. Succinate:aspartate antiporter (periplasm)
   L-Aspartate [periplasm] + Succinate [cytosol] <-> L-Aspartate [cytosol] + Succinate [periplasm]
   Genes: k141_61_61

34. Succinate transport via diffusion in (periplasm)
   Succinate [periplasm] <-> Succinate [cytosol]
   Genes: k141_12_256

35. Succinate:fumarate antiporter (periplasm)
   Fumarate [periplasm] + Succinate [cytosol] <-> Fumarate [cytosol] + Succinate [periplasm]
   Genes: k141_61_61

36. Fumarate transport via diffusion in (periplasm)
   Fumarate [periplasm] <-> Fumarate [cytosol]
   Genes: k141_12_256

37. Succintate transport via proton symport (3 H) (periplasm)
   3 H+ [periplasm] + Succinate [periplasm] -> 3 H+ [cytosol] + Succinate [cytosol]
   Genes: k141_61_61

38. Succinate:malate antiporter (periplasm)
   L-Malate [periplasm] + Succinate [cytosol] <-> L-Malate [cytosol] + Succinate [periplasm]
   Genes: k141_61_61

39. Succinate:D-tartrate antiporter (periplasm)
   Succinate [cytosol] + D-tartrate [periplasm] <-> Succinate [periplasm] + D-tartrate [cytosol]
   Genes: k141_61_61

40. D Tartrate facilitated transport periplasm
   D-tartrate [periplasm] <-> D-tartrate [cytosol]
   Genes: k141_154_61

41. L-asparate transport via proton symport (3 H) (periplasm)
   L-Aspartate [periplasm] + 3 H+ [periplasm] -> L-Aspartate [cytosol] + 3 H+ [cytosol]
   Genes: k141_61_61

42. Butyrate transport via sodium symport (periplasm)
   Butyrate (n-C4:0) [periplasm] + Sodium [periplasm] -> Butyrate (n-C4:0) [cytosol] + Sodium [cytosol]

43. Benzoate transport in via proton symport (periplasm)
   Benzoate [periplasm] + H+ [periplasm] -> Benzoate [cytosol] + H+ [cytosol]

44. Calcium transport via ABC system (periplasm), EC 3.6.3.8
   ATP [cytosol] + Calcium [periplasm] + H2O [cytosol] -> ADP [cytosol] + Calcium [cytosol] + H+ [cytosol] + Phosphate [cytosol]
   Genes: k141_36_120

45. Choline transport via ABC system (periplasm)
   ATP [cytosol] + Choline [periplasm] + H2O [cytosol] -> ADP [cytosol] + Choline [cytosol] + H+ [cytosol] + Phosphate [cytosol]
   Genes: k141_30_42 or (k141_30_42 and k141_30_43)

46. Chloramphenicol transport via diffusion  periplasm to cytosol
   Chloramphenicol [periplasm] -> Chloramphenicol [cytosol]

47. CO2 transporter via diffusion (periplasm)
   CO2 [periplasm] <-> CO2 [cytosol]
   Genes: none (spontaneous)

48. Crotonobetaine transport via ABC system (periplasm)
   ATP [cytosol] + Crotonobetaine [periplasm] + H2O [cytosol] -> ADP [cytosol] + Crotonobetaine [cytosol] + H+ [cytosol] + Phosphate [cytosol]
   Genes: k141_30_42 and k141_30_43

49. Cronobetaine outward transport (H+ antiport)
   Crotonobetaine [periplasm] + H+ [periplasm] <-> Crotonobetaine [cytosol] + H+ [cytosol]

50. Copper transport via ABC system (periplasm), EC 3.6.3.4
   ATP [cytosol] + Copper [periplasm] + H2O [cytosol] -> ADP [cytosol] + Copper [cytosol] + H+ [cytosol] + Phosphate [cytosol]
   Genes: k141_12_219 or k141_40_71

51. Cytidine transport in via proton symport (periplasm)
   Cytidine [periplasm] + H+ [periplasm] -> Cytidine [cytosol] + H+ [cytosol]
   Genes: k141_147_22

52. Co transport via diffusion (periplasm to cytosol)
   Carbon monoxide [periplasm] <-> Carbon monoxide [cytosol]
   Genes: none (spontaneous)

53. Deoxyadenosine transport in via proton symport (periplasm)
   Deoxyadenosine [periplasm] + H+ [periplasm] -> Deoxyadenosine [cytosol] + H+ [cytosol]
   Genes: k141_147_22

54. D-alanine transport via ABC peptide transporter
   D-Alanine [periplasm] + ATP [cytosol] + H2O [cytosol] -> ADP [cytosol] + D-Alanine [cytosol] + H+ [cytosol] + Phosphate [cytosol]
   Genes: k141_81_19

55. Deoxycytidine transport in via proton symport (periplasm)
   Deoxycytidine [periplasm] + H+ [periplasm] -> Deoxycytidine [cytosol] + H+ [cytosol]
   Genes: k141_147_22

56. Deoxyguanosine transport in via proton symport (periplasm)
   Deoxyguanosine [periplasm] + H+ [periplasm] -> Deoxyguanosine [cytosol] + H+ [cytosol]
   Genes: k141_147_22

57. Deoxyinosine transport in via proton symport (periplasm)
   Deoxyinosine [periplasm] + H+ [periplasm] -> Deoxyinosine [cytosol] + H+ [cytosol]
   Genes: k141_147_22

58. Deoxy D ribose transport via proton symport periplasm
   Deoxyribose [periplasm] + H+ [periplasm] -> Deoxyribose [cytosol] + H+ [cytosol]
   Genes: k141_9_31

59. Deoxyuridine transport in via proton symport (periplasm)
   Deoxyuridine [periplasm] + H+ [periplasm] -> Deoxyuridine [cytosol] + H+ [cytosol]
   Genes: k141_147_22

60. 1-deoxy-d-xyluose transport
   1-deoxy-D-xylulose [periplasm] + H+ [periplasm] -> 1-deoxy-D-xylulose [cytosol] + H+ [cytosol]

61. D-lactate transport via proton symport (periplasm)
   H+ [periplasm] + D-Lactate [periplasm] -> H+ [cytosol] + D-Lactate [cytosol]
   Genes: k141_170_18

62. Ethanolamine transport in via proton symport
   Ethanolamine [periplasm] + H+ [periplasm] -> Ethanolamine [cytosol] + H+ [cytosol]
   Genes: k141_143_182

63. Ethanol reversible transport via diffusion (periplasm)
   Ethanol [periplasm] <-> Ethanol [cytosol]
   Genes: none (spontaneous)

64. Fatty-acid--CoA ligase (pentanoate / valerate transport via vectoral Co-A coupling)
   ATP [cytosol] + CoA [cytosol] + H+ [periplasm] + Pentanoate [periplasm] -> AMP [cytosol] + H+ [cytosol] + Diphosphate [cytosol] + Pentanoyl-CoA [cytosol]
   Genes: k141_170_10 or k141_26_72

65. Formaldehyde transport via diffusion (periplasm)
   Formaldehyde [periplasm] <-> Formaldehyde [cytosol]
   Genes: none (spontaneous)

66. Iron (III) transport via ABC system (GTP) (periplasm)
   Iron (Fe3+) [periplasm] + GTP [cytosol] + H2O [cytosol] -> Iron (Fe3+) [cytosol] + GDP [cytosol] + H+ [cytosol] + Phosphate [cytosol]
   Genes: k141_45_71

67. Enterochelin transport2 via ABC system periplasm
   ATP [cytosol] + Enterochelin [cytosol] + H2O [cytosol] -> ADP [cytosol] + Enterochelin [periplasm] + H+ [cytosol] + Phosphate [cytosol]
   Genes: k141_12_185

68. Fructose transport via PEP:Pyr PTS (f6p generating) (periplasm)
   D-Fructose [periplasm] + Phosphoenolpyruvate [cytosol] -> D-Fructose 6-phosphate [cytosol] + Pyruvate [cytosol]
   Genes: k141_156_54

69. D-fructose transport via PEP:Pyr PTS (periplasm)
   D-Fructose [periplasm] + Phosphoenolpyruvate [cytosol] -> D-Fructose 1-phosphate [cytosol] + Pyruvate [cytosol]
   Genes: k141_156_54

70. L-fucose transport via proton symport (periplasm)
   L-Fucose [periplasm] + H+ [periplasm] -> L-Fucose [cytosol] + H+ [cytosol]
   Genes: k141_78_11

71. Fumarate transport via proton symport (3 H) (periplasm)
   Fumarate [periplasm] + 3 H+ [periplasm] -> Fumarate [cytosol] + 3 H+ [cytosol]
   Genes: k141_61_61

72. D-galactarte transport via proton symport, reversible (periplasm)
   D-Galactarate [periplasm] + H+ [periplasm] -> D-Galactarate [cytosol] + H+ [cytosol]
   Genes: k141_25_3

73. D-galactose transport via ABC system (periplasm), EC 3.6.3.17
   ATP [cytosol] + D-Galactose [periplasm] + H2O [cytosol] -> ADP [cytosol] + D-Galactose [cytosol] + H+ [cytosol] + Phosphate [cytosol]
   Genes: k141_138_11

74. D-glucose transport via ABC system (periplasm), EC 3.6.3.17
   ATP [cytosol] + D-Glucose [periplasm] + H2O [cytosol] -> ADP [cytosol] + D-Glucose [cytosol] + H+ [cytosol] + Phosphate [cytosol]
   Genes: k141_138_11 or k141_147_26

75. D-glucose transport via PEP:Pyr PTS (periplasm)
   D-Glucose [periplasm] + Phosphoenolpyruvate [cytosol] -> D-Glucose 6-phosphate [cytosol] + Pyruvate [cytosol]
   Genes: k141_156_54

76. D-glucose transport in via proton symport (periplasm)
   D-Glucose [periplasm] + H+ [periplasm] -> D-Glucose [cytosol] + H+ [cytosol]
   Genes: k141_25_47

77. L-glutamine transport via ABC system (periplasm), EC 3.6.3.21
   ATP [cytosol] + L-Glutamine [periplasm] + H2O [cytosol] -> ADP [cytosol] + L-Glutamine [cytosol] + H+ [cytosol] + Phosphate [cytosol]
   Genes: k141_72_166 or k141_99_88

78. 4-aminobutyrate/glutamate antiport (periplasm)
   4-Aminobutanoate [cytosol] + L-Glutamate [periplasm] <-> 4-Aminobutanoate [periplasm] + L-Glutamate [cytosol]
   Genes: k141_72_121

79. L-glutamate transport via ABC system (periplasm), EC 3.6.3.21
   ATP [cytosol] + L-Glutamate [periplasm] + H2O [cytosol] -> ADP [cytosol] + L-Glutamate [cytosol] + H+ [cytosol] + Phosphate [cytosol]
   Genes: k141_154_81 or k141_30_102 or k141_72_166

80. Glycolate transport via proton symport, reversible (periplasm)
   Glycolate [periplasm] + H+ [periplasm] -> Glycolate [cytosol] + H+ [cytosol]
   Genes: k141_170_18

81. Glycerol transport via channel (periplasm)
   Glycerol [cytosol] <-> Glycerol [periplasm]
   Genes: none (spontaneous)

82. Glutathione export via ABC system (cytoplasm to periplasm)
   ATP [cytosol] + Reduced glutathione [cytosol] + H2O [cytosol] -> ADP [cytosol] + Reduced glutathione [periplasm] + H+ [cytosol] + Phosphate [cytosol]
   Genes: k141_12_185 or k141_8_61 or (k141_12_185 and k141_8_61) or (k141_133_22 and k141_8_61)

83. Guanine transport in via proton symport (periplasm)
   Guanine [periplasm] + H+ [periplasm] -> Guanine [cytosol] + H+ [cytosol]
   Genes: k141_169_69

84. Guanine transport via diffusion (periplasm)
   Guanine [periplasm] <-> Guanine [cytosol]
   Genes: k141_169_69

85. H2O transport via diffusion (periplasm)
   H2O [periplasm] <-> H2O [cytosol]
   Genes: none (spontaneous)

86. Hydrogen transport diffusion (periplasm)
   Hydrogen [periplasm] <-> Hydrogen [cytosol]
   Genes: none (spontaneous)

87. Mercury  Hg2  transport via diffusion  periplasm to cytoplasm
   Mercury charged 2 [periplasm] -> Mercury charged 2 [cytosol]

88. L-isoleucine transport via ABC system (periplasm)
   ATP [cytosol] + H2O [cytosol] + L-Isoleucine [periplasm] -> ADP [cytosol] + H+ [cytosol] + L-Isoleucine [cytosol] + Phosphate [cytosol]
   Genes: k141_154_79 or k141_154_81 or k141_81_19 or (k141_154_79 and k141_30_102) or (k141_154_79 and k141_72_44)

89. Indole transport via proton symport, irreversible (periplasm)
   H+ [periplasm] + Indole [periplasm] -> H+ [cytosol] + Indole [cytosol]
   Genes: k141_145_15 or (k141_100_11 and k141_145_15)

90. L-alanyl-L-glutamate transport in via proton symport (periplasm)
   L-alanine-L-glutamate [periplasm] + H+ [periplasm] -> L-alanine-L-glutamate [cytosol] + H+ [cytosol]

91. L-leucine transport via ABC system (periplasm)
   ATP [cytosol] + H2O [cytosol] + L-Leucine [periplasm] -> ADP [cytosol] + H+ [cytosol] + L-Leucine [cytosol] + Phosphate [cytosol]
   Genes: k141_154_79 or k141_154_81 or k141_81_19 or (k141_154_79 and k141_30_102) or (k141_154_79 and k141_72_44)

92. L-Lyxose transport via proton symport (periplasm)
   H+ [periplasm] + L-Lyxose [periplasm] -> H+ [cytosol] + L-Lyxose [cytosol]
   Genes: k141_26_49

93. L-lactate reversible transport via proton symport (periplasm)
   H+ [periplasm] + L-Lactate [periplasm] -> H+ [cytosol] + L-Lactate [cytosol]
   Genes: k141_170_18

94. Malate transport via proton symport (3 H) (periplasm)
   3 H+ [periplasm] + L-Malate [periplasm] -> 3 H+ [cytosol] + L-Malate [cytosol]
   Genes: k141_61_61

95. Melibiose transport in via symport (periplasm)
   H+ [periplasm] + Melibiose [periplasm] -> H+ [cytosol] + Melibiose [cytosol]
   Genes: k141_27_11

96. Methanol reversible transport via diffusion (periplasm)
   Methanol [periplasm] <-> Methanol [cytosol]
   Genes: none (spontaneous)

97. 1-O-methyl-Beta-D-glucuronate transport via proton symport (periplasm)
   H+ [periplasm] + 1-O-methyl-Beta-D-glucuronate [periplasm] -> H+ [cytosol] + 1-O-methyl-Beta-D-glucuronate [cytosol]
   Genes: k141_27_11

98. L-methionine transport via ABC system (periplasm)
   ATP [cytosol] + H2O [cytosol] + L-Methionine [periplasm] -> ADP [cytosol] + H+ [cytosol] + L-Methionine [cytosol] + Phosphate [cytosol]
   Genes: k141_129_20 or k141_154_81 or k141_50_33 or k141_99_79 or (k141_129_20 and k141_92_14) or (k141_92_14 and k141_99_79)

99. Magnesium transport in via proton symport (periplasm)
   H+ [periplasm] + Magnesium [periplasm] -> H+ [cytosol] + Magnesium [cytosol]
   Genes: k141_170_28

100. Passive diffusion
   M-Xylene [periplasm] <-> M-Xylene [cytosol]

101. Nitrogen exchange, diffusion (periplasm)
   Nitrogen [periplasm] <-> Nitrogen [cytosol]

102. Ammonia transport out via proton antiport
   H+ [periplasm] + Ammonium [cytosol] -> H+ [cytosol] + Ammonium [periplasm]
   Genes: k141_61_17

103. Nitrate transport via ABC system (periplasm), EC 3.6.3.26
   ATP [cytosol] + H2O [cytosol] + Nitrate [periplasm] -> ADP [cytosol] + H+ [cytosol] + Nitrate [cytosol] + Phosphate [cytosol]
   Genes: k141_81_40 or k141_95_95

104. Ornithine transport via ABC system (periplasm), EC 3.6.3.21
   ATP [cytosol] + H2O [cytosol] + Ornithine [periplasm] -> ADP [cytosol] + H+ [cytosol] + Ornithine [cytosol] + Phosphate [cytosol]
   Genes: k141_147_26 or k141_9_42

105. Phosphatidate transport via ABC system (n-C12:0, periplasm)
   ATP [cytosol] + H2O [cytosol] + 1,2-didodecanoyl-sn-glycerol 3-phosphate [cytosol] -> ADP [cytosol] + H+ [cytosol] + 1,2-didodecanoyl-sn-glycerol 3-phosphate [periplasm] + Phosphate [cytosol]
   Genes: k141_12_185

106. Phosphatidate transport via ABC system (n-C14:0, periplasm)
   ATP [cytosol] + H2O [cytosol] + 1,2-ditetradecanoyl-sn-glycerol 3-phosphate [cytosol] -> ADP [cytosol] + H+ [cytosol] + 1,2-ditetradecanoyl-sn-glycerol 3-phosphate [periplasm] + Phosphate [cytosol]
   Genes: k141_12_185

Subsystem: Transport, Inner Membrane